De Novo Triacylglycerol Biosynthesis TG(16:1(9Z)/22:0/18:4(6Z,9Z,12Z,15Z)) (PW172447)

Organism: Rattus norvegicus
Category: Metabolic
Propagated by homology from PW022151

Summary
A triglyceride (TG, triacylglycerol, TAG, or triacylglyceride) is an ester derived from glycerol and three fatty acids. Triglycerides are the main constituents of body fat in humans and other animals, as well as vegetable fat. They are also present in the blood to enable the bidirectional transference of adipose fat and blood glucose from the liver, and are a major component of human skin oils. (Wikipedia) De novo biosynthesis of triglycerides is also known as the phosphatidic acid pathway, and it is mainly associated with the liver and adipose tissue. All membrane-localized enzymes are coloured dark green in the image. First, dihydroxyacetone phosphate (or glycerone phosphate) from glycolysis is used by the cytosolic enzyme glycerol-3-phosphate dehydrogenase [NAD(+)] to synthesize sn-glycerol 3-phosphate. Second, the mitochondrial outer membrane enzyme glycerol-3-phosphate acyltransferase esterifies an acyl-group to the sn-1 position of sn-glycerol 3-phosphate to form 1-acyl-sn-glycerol 3-phosphate (lysophosphatidic acid or LPA). The next three steps are localized to the endoplasmic reticulum membrane. The enzyme 1-acyl-sn-glycerol-3-phosphate acyltransferase converts LPA into phosphatidic acid (1,2-diacyl-sn-glycerol 3-phosphate) by esterifying an acyl-group to the sn-2 position of the glycerol backbone. Next, magnesium-dependent phosphatidate phosphatase catalyzes the conversion of phosphatidic acid into diacylglycerol. Last, the enzyme diacylglycerol O-acyltransferase synthesizes triacylglycerol from diacylglycerol and a fatty acyl-CoA.

Proteins
Glycerol-3-phosphate dehydrogenase [NAD(+)], cytoplasmic (Gpd1, Q5I0F4)

Metabolites
Coenzyme A; DG(16:1(9Z)/22:0/0:0); Dihydroxyacetone phosphate; Docosanoyl-CoA; Glycerol 3-phosphate; Hydrogen Ion; LysoPA(16:1(9Z)/0:0); NAD; NADH; PA(16:1(9Z)/22:0); Palmitoleyl-CoA; Phosphate; Stearidonoyl-CoA; TG(16:1(9Z)/22:0/18:4(6Z,9Z,12Z,15Z)); Water

Reactions among these elements
1. Dihydroxyacetone phosphate + NADH => Glycerol 3-phosphate + NAD; catalyst: Glycerol-3-phosphate dehydrogenase [NAD(+)], cytoplasmic
2. Palmitoleyl-CoA + Glycerol 3-phosphate => Coenzyme A + LysoPA(16:1(9Z)/0:0); catalyst: Glycerol-3-phosphate acyltransferase (Gpat2), glycerol-3-phosphate acyltransferase
3. LysoPA(16:1(9Z)/0:0) + Docosanoyl-CoA => Coenzyme A + PA(16:1(9Z)/22:0); catalyst: 1-Acyl-sn-glycerol-3-phosphate acyltransferase
4. PA(16:1(9Z)/22:0) + Water => DG(16:1(9Z)/22:0/0:0) + Phosphate; catalyst: Phosphatidate phosphatase
5. DG(16:1(9Z)/22:0/0:0) + Stearidonoyl-CoA => TG(16:1(9Z)/22:0/18:4(6Z,9Z,12Z,15Z)) + Coenzyme A; catalyst: Diacylglycerol O-acyltransferase